N-glycan degradation in Klebsiella pneumoniae UHKPC09
Subsystem of AGORA2 Klebsiella pneumoniae UHKPC09, a genome-scale metabolic model of Klebsiella pneumoniae UHKPC09, version 2.01. It holds 10 reactions and 16 genes.
Reactions are grouped by the subsystem they have in other AGORA2 strains.

reaction | equation | compartment | EC | gene rule | PMID
AFFH: alpha-L-fucoside fucohydrolase | alpha-L-Fucoside + H2O <=> L-fucose + alcohol | cytoplasm | - | WP_002888696.1 | -
ANANBGANANT: CMP-N-acetylneuraminate:alpha-N-acetylneuraminyl-2,3-beta-D-galactoside alpha-2,8-N-acetylneuraminyltransferase | CMP-N-acetyl-beta-neuraminate(2-) + alpha-N-acetylneuraminosyl-(2->3)-beta-D-galactosyl-(1->4)-beta-D-glucosylceramide(1-) <=> CMP + GD3 + H+ | cytoplasm | - | HK31_RS25325 or WP_004144656.1 | -
ANANGAANT: CMP-N-acetylneuraminate:alpha-N-acetylneuraminyl-2,3-beta-D-galactoside alpha-2,8-N-acetylneuraminyltransferase | alpha-N-Acetylneuraminyl-2,3-beta-D-galactosyl-R + CMP-N-acetyl-beta-neuraminate(2-) <=> alpha-N-Acetylneuraminyl-2,8-alpha-N-acetylneuraminyl-2,3-beta-D- galactosyl-R + CMP + H+ | cytoplasm | - | WP_004144656.1 or HK31_RS25325 | -
ANH: Acylneuraminyl hydrolase | N-acetylneuraminate + GT1b <=> GQ1 + H2O | cytoplasm | - | HK31_RS17850 or WP_002912825.1 or WP_004151964.1 or HK31_RS03310 or HK31_RS02455 | -
ANMNLH: Acylneuraminyl hydrolase | N-acetylneuraminate + D-galactosyl-N-acylsphingosine + H+ <=> N-Acetylneuraminyl-Galactosylceramide + H2O | cytoplasm | - | HK31_RS03310 or HK31_RS02455 or HK31_RS17850 or WP_002912825.1 or WP_004151964.1 | -
BDMMH: beta-D-mannoside mannohydrolase | beta-D-Mannoside + H2O <=> D-Mannose + ROH | cytoplasm | - | HK31_RS11295 | -
DGGH: D-Glucoside glucohydrolase | D-Glucoside + H2O <=> D-glucose + ROH | cytoplasm | 3.2.1.20, 3.2.1.22 | HK31_RS11295 | -
BGALPPH: beta-L-galactose-1-phosphate phosphohydrolase | D-galactopyranose 1-phosphate + H2O <=> L-Galactose + phosphate | cytoplasm | - | WP_002911505.1 | -
GAGDGGCGH: D-Galactosyl-N-acetyl-D-galactosaminyl-(N-acetylneuraminyl)-D- galactosyl-D-glucosylceramide galactohydrolase | ganglioside GM1 + H2O <=> N-Acetyl-D-galactosaminyl-1,4-beta-N-acetylneuraminyl-2,3-alpha-D- galactosyl-1,4-beta-D-glucosylceramide + D-Galactose | cytoplasm | - | HK31_RS26425 or WP_002892001.1 or HK31_RS25615 or HK31_RS13675 | -
GALGGT: UDP-alpha-D-galactose:D-galactosyl-(1->4)-beta-D-glucosyl-R 3-beta-galactosyltransferase | D-Galactosyl-1,4-beta-D-glucosyl-R + UDP-D-galactose(2-) <=> D-Galactosyl-1,3-beta-D-galactosyl-1,4-beta-D-glucosyl-R + H+ + UDP | cytoplasm | - | WP_002889374.1 or HK31_RS21410 | -